One subsystem of KBase model GCF_000012805.1, a genome-scale metabolic model of Nitrosococcus oceani ATCC 19707: 4 reactions and 4 genes.
The model file names no subsystems; reactions are grouped by the subsystem or pathway that their identifiers have in BiGG, VMH, KEGG or MetaCyc, so a group may be only a fragment of its pathway.

1. Formylmethanofuran:5,6,7,8-tetrahydromethanopterin 5-formyltransferase, EC 2.3.1.101
   Methanofuran + 5-Formyl-H4MPT => H+ + Formylmethanofuran + H4MPT  (cytosol)
   Genes: NOC_RS00325

2. ATP:D-fructose-6-phosphate 1-phosphotransferase, EC 2.7.1.11
   ATP + D-fructose-6-phosphate <=> ADP + H+ + D-fructose-1,6-bisphosphate  (cytosol)
   Genes: NOC_RS15085

3. D-Fructose-1,6-bisphosphate 1-phosphohydrolase, EC 3.1.3.11
   H2O + D-fructose-1,6-bisphosphate => Phosphate + D-fructose-6-phosphate  (cytosol)
   Genes: NOC_RS00315

4. D-fructose-1,6-bisphosphate D-glyceraldehyde-3-phosphate-lyase (glycerone-phosphate-forming), EC 4.1.2.13
   D-fructose-1,6-bisphosphate <=> Glycerone-phosphate + Glyceraldehyde3-phosphate  (cytosol)
   Genes: NOC_RS14870

Genes: NOC_RS15085, NOC_RS00315, NOC_RS14870, NOC_RS00325

Subsystem: Methane metabolism